Leuconostoc_mesenteroides_subsp_cremoris_ATCC_19254 (opencobra/cobratoolbox): genome-scale metabolic model of Leuconostoc mesenteroides
File Leuconostoc_mesenteroides_subsp_cremoris_ATCC_19254.mat in the GitHub repository opencobra/cobratoolbox.
Stefania Magnusdottir, Almut Heinken, Laura Kutt, Dmitry Ravcheev, Eugen Bauer, Ines Thiele

The model has 870 reactions, 835 metabolites and 558 genes. Metabolites by compartment: cytosol 732, extracellular space 103.

Subsystems (reactions, genes):
- Transport, extracellular: 111, 89
- Exchange/demand reaction: 111, 113
- Glycerophospholipid metabolism: 95, 15
- Fatty acid synthesis: 80, 6
- Nucleotide interconversion: 53, 30
- Cell wall biosynthesis: 42, 25
- Methionine and cysteine metabolism: 20, 14
- Glycolysis/gluconeogenesis: 20, 14
- Valine, leucine, and isoleucine metabolism: 19, 11
- Peptide metabolism: 18, 2
- Arginine and Proline Metabolism: 16, 15
- Pentose phosphate pathway: 14, 16
- Pyruvate metabolism: 12, 12
- Folate metabolism: 12, 8
- Glycine, serine, alanine and threonine metabolism: 12, 14
- Histidine metabolism: 12, 11
- Purine synthesis: 11, 12
- Vitamin B2 metabolism: 11, 4
- Pyrimidine synthesis: 11, 8
- Phenylalanine metabolism: 10, 11
- Tryptophan metabolism: 9, 8
- Alanine and aspartate metabolism: 9, 14
- Lysine metabolism: 8, 6
- CoA synthesis: 8, 8
- NAD metabolism: 8, 5
- Aminosugar metabolism: 7, 7
- Ubiquinone and other terpenoid-quinone biosynthesis: 7, 6
- Energy metabolism: 7, 13
- Thiamine metabolism: 7, 9
- Purine catabolism: 6, 10
- Pentose and glucuronate interconversions: 6, 7
- Galactose metabolism: 6, 7
- Vitamin B6 metabolism: 5, 3
- Butanoate metabolism: 5, 4
- Starch and sucrose metabolism: 5, 4
- Squalene and cholesterol synthesis: 5, 5
- Fructose and mannose metabolism: 5, 6
- Urea cycle: 4, 5
- Nucleotide salvage pathway: 4, 5
- Glutamate metabolism: 4, 2
- Biotin metabolism: 4, 7
- Pyrimidine catabolism: 4, 3
- Cholesterol metabolism: 4, 2
- Plant polysaccharide degradation: 4, 1
- Glutathione metabolism: 3, 4
- Nucleotide sugar metabolism: 3, 3
- Terpenoid backbone biosynthesis: 3, 1
- Lipopolysaccharide biosynthesis: 3, 3
- Inositol phosphate metabolism: 3, 1
- Tyrosine metabolism: 3, 5
- Fatty acid oxidation: 2, 4
- Propanoate metabolism: 2, 3
- Others: 2, 1
- Glyoxylate and dicarboxylate metabolism: 2, 2
- Tropane, piperidine and pyridine alkaloid biosynthesis: 1, 0
- Aminobenzoate degradation: 1, 1
- Nitrogen metabolism: 1, 0
- Citric acid cycle: 1, 3
- Heme synthesis: 1, 1
- tRNA Charging: 1, 1
- Miscellaneous: 1, 0
- Unassigned: 1, 1
- Oxidative phosphorylation: 1, 1
- Lipoate metabolism: 1, 2
- ROS detoxification: 1, 1
- Sulfur metabolism: 1, 2
- Reactions with no subsystem: 1, 0

Biomass reaction biomass525: 0.0078094 Nicotinamide adenine dinucleotide phosphate + 0.0078094 acyl carrier protein + 0.0078094 Coenzyme A + 34.7965 Water + 0.0078094 S-Adenosyl-L-methionine + 40.1701 ATP + 0.0078094 Nicotinamide adenine dinucleotide + 0.25601 L-glutamate(1-) + 0.25601 L-glutamine + 0.011747 dTTP + 0.2091 GTP + 0.12988 CTP + 0.011747 dATP + 0.011747 dCTP + 0.011747 dGTP + 0.23468 L-aspartate(1-) + 0.50006 L-alanine + 0.5958 Glycine + 0.092623 L-histidine + 0.43866 L-leucine + 0.24665 L-threonine + 0.08898 L-cysteine + 0.28827 L-argininium(1+) + 0.23468 L-asparagine + 0.0078094 calcium(2+) + 0.0078094 potassium + 0.14027 UTP + 0.2097 L-serine + 0.0078094 Co2+ + 0.0078094 Cu2+ + 0.33355 L-lysinium(1+) + 0.0078094 Fe2+ + 0.0078094 Fe3+ + 0.0078094 Flavin adenine dinucleotide oxidized + 0.14934 L-methionine + 0.18056 L-phenylalanine + 0.21543 L-proline + 0.13425 L-tyrosine + 0.28255 L-isoleucine + 0.0078094 magnesium + 0.0078094 Mn2+ + 0.092476 Undecaprenyl diphosphate + 0.092476 Peptidoglycan polymer (n subunits) + 0.0078094 Pyridoxal 5'-phosphate + 0.0078094 Riboflavin + 0.0078094 sulfate + 0.055157 L-tryptophan + 0.4116 L-valine + 0.0078094 Zinc + DNA replication + Protein biosynthesis + 0.0078094 Chloride + RNA transcription => 40 proton + 39.9922 hydrogenphosphate + 0.6024 Diphosphate + 40 ADP + 0.0078094 apoprotein + Produced biomass + 0.092476 Peptidoglycan polymer (n-1 subunits)